blankName (saracardoso/Metabolic_Models): Carnitine shuttle (cytosolic)
Organism: Homo sapiens
56 reactions and 3 genes.

1. MAR02591, EC 2.3.1.21
   CoA + O-acetylcarnitine <-> acetyl-CoA + L-carnitine  (cytosol)
   Genes: CPT1A or CPT1C or CPT1B
   Evidence: PMID 14598172, 2351134, 6361812, 8132483
   KEGG R02396; MetaNetX MNXR96926

2. MAR00159, EC 2.3.1.21
   butyryl-CoA + L-carnitine <-> CoA + O-butanoylcarnitine  (cytosol)
   Genes: CPT1A or CPT1C or CPT1B
   Evidence: PMID 12133002, 4475632, 5810070

3. MAR02599, EC 2.3.1.21
   CoA + malonyl-carnitin <-> L-carnitine + malonyl-CoA  (cytosol)
   Genes: CPT1A or CPT1C or CPT1B
   Evidence: PMID 1735445, 1988962, 2355017, 6361812, 7892212
   KEGG R01923; MetaNetX MNXR105343, MNXR107232

4. MAR02602, EC 2.3.1.21
   CoA + dodecanoylcarnitine <-> lauroyl-CoA + L-carnitine  (cytosol)
   Genes: CPT1A or CPT1C or CPT1B

5. MAR02605, EC 2.3.1.21
   CoA + tridecanoylcarnitine <-> L-carnitine + tridecanoyl-CoA  (cytosol)
   Genes: CPT1A or CPT1C or CPT1B

6. MAR02608, EC 2.3.1.21
   CoA + tetradecanoylcarnitine <-> L-carnitine + myristoyl-CoA  (cytosol)
   Genes: CPT1A or CPT1C or CPT1B

7. MAR02611, EC 2.3.1.21
   (9E)-tetradecenoyl-CoA + L-carnitine <-> CoA + tetradecenoylcarnitine(5)  (cytosol)
   Genes: CPT1A or CPT1C or CPT1B

8. MAR02614, EC 2.3.1.21
   (7Z)-tetradecenoyl-CoA + L-carnitine <-> CoA + tetradecenoylcarnitine(7)  (cytosol)
   Genes: CPT1A or CPT1C or CPT1B

9. MAR02620, EC 2.3.1.21
   5-tetradecenoyl-CoA + L-carnitine <-> CoA + tetradecenoylcarnitine(9)  (cytosol)
   Genes: CPT1A or CPT1C or CPT1B

10. MAR02623, EC 2.3.1.21
   CoA + pentadecanoylcarnitine <-> L-carnitine + pentadecanoyl-CoA  (cytosol)
   Genes: CPT1A or CPT1C or CPT1B

11. MAR02633, EC 2.3.1.21
   7-hexadecenoyl-CoA + L-carnitine <-> CoA + hexadecenoylcarnitine(9)  (cytosol)
   Genes: CPT1A or CPT1C or CPT1B

12. MAR02636, EC 2.3.1.21
   CoA + palmitoleoyl-carnitine <-> L-carnitine + palmitoleoyl-CoA  (cytosol)
   Genes: CPT1A or CPT1C or CPT1B
   Evidence: PMID 1735445, 1988962, 2355017, 6361812, 7892212
   KEGG R01923; MetaNetX MNXR107232

13. MAR02642, EC 2.3.1.21
   CoA + heptadecanoylcarnitine <-> heptadecanoyl-CoA + L-carnitine  (cytosol)
   Genes: CPT1A or CPT1C or CPT1B

14. MAR02648, EC 2.3.1.21
   (10Z)-heptadecenoyl-CoA + L-carnitine <-> CoA + heptadecenoylcarnitine(7)  (cytosol)
   Genes: CPT1A or CPT1C or CPT1B

15. MAR02651, EC 2.3.1.21
   9-heptadecenoyl-CoA + L-carnitine <-> CoA + heptadecenoylcarnitine(8)  (cytosol)
   Genes: CPT1A or CPT1C or CPT1B

16. MAR02654, EC 2.3.1.21
   CoA + stearoylcarnitine <-> L-carnitine + stearoyl-CoA  (cytosol)
   Genes: CPT1A or CPT1C or CPT1B

17. MAR02657, EC 2.3.1.21
   (13Z)-octadecenoyl-CoA + L-carnitine <-> CoA + octadecenoylcarnitine(5)  (cytosol)
   Genes: CPT1A or CPT1C or CPT1B

18. MAR02660, EC 2.3.1.21
   CoA + octadecenoylcarnitine(7) <-> cis-vaccenoyl-CoA + L-carnitine  (cytosol)
   Genes: CPT1A or CPT1C or CPT1B

19. MAR02663, EC 2.3.1.21
   CoA + L-oleoylcarnitine <-> L-carnitine + oleoyl-CoA  (cytosol)
   Genes: CPT1A or CPT1C or CPT1B
   Evidence: PMID 1735445, 1988962, 2355017, 6361812, 7892212

20. MAR02666, EC 2.3.1.21
   (9E)-octadecenoyl-CoA + L-carnitine <-> (9E)-octadecenoylcarnitine + CoA  (cytosol)
   Genes: CPT1A or CPT1C or CPT1B

21. MAR02669, EC 2.3.1.21
   (7Z)-octadecenoyl-CoA + L-carnitine <-> CoA + octadecenoylcarnitine(11)  (cytosol)
   Genes: CPT1A or CPT1C or CPT1B

22. MAR02672, EC 2.3.1.21
   (6Z,9Z)-octadecadienoyl-CoA + L-carnitine <-> (6Z,9Z)-octadecadienoylcarnitine + CoA  (cytosol)
   Genes: CPT1A or CPT1C or CPT1B

23. MAR02675, EC 2.3.1.21
   CoA + nonadecanoylcarnitine <-> L-carnitine + nonadecanoyl-CoA  (cytosol)
   Genes: CPT1A or CPT1C or CPT1B

24. MAR02678, EC 2.3.1.21
   CoA + eicosanoylcarnitine <-> eicosanoyl-CoA + L-carnitine  (cytosol)
   Genes: CPT1A or CPT1C or CPT1B

25. MAR02681, EC 2.3.1.21
   (13Z)-eicosenoyl-CoA + L-carnitine <-> CoA + eicosenoylcarnitine(7)  (cytosol)
   Genes: CPT1A or CPT1C or CPT1B

26. MAR02684, EC 2.3.1.21
   (11Z)-eicosenoyl-CoA + L-carnitine <-> CoA + eicosenoylcarnitine(9)  (cytosol)
   Genes: CPT1A or CPT1C or CPT1B

27. MAR02687, EC 2.3.1.21
   9-eicosenoyl-CoA + L-carnitine <-> CoA + eicosenoylcarnitine(11)  (cytosol)
   Genes: CPT1A or CPT1C or CPT1B

28. MAR02690, EC 2.3.1.21
   (8Z,11Z)-eicosadienoyl-CoA + L-carnitine <-> (8Z,11Z)-eicosadienoylcarnitine + CoA  (cytosol)
   Genes: CPT1A or CPT1C or CPT1B

29. MAR02693, EC 2.3.1.21
   (5Z,8Z,11Z)-eicosatrienoyl-CoA + L-carnitine <-> (5Z,8Z,11Z)-eicosatrienoylcarnitine + CoA  (cytosol)
   Genes: CPT1A or CPT1C or CPT1B

30. MAR02699, EC 2.3.1.21
   CoA + heneicosanoylcarnitine <-> heneicosanoyl-CoA + L-carnitine  (cytosol)
   Genes: CPT1A or CPT1C or CPT1B

31. MAR02702, EC 2.3.1.21
   CoA + docosanoylcarnitine <-> docosanoyl-CoA + L-carnitine  (cytosol)
   Genes: CPT1A or CPT1C or CPT1B

32. MAR02705, EC 2.3.1.21
   (13Z)-docosenoyl-CoA + L-carnitine <-> CoA + docosenoylcarnitine  (cytosol)
   Genes: CPT1A or CPT1C or CPT1B

33. MAR02708, EC 2.3.1.21
   (11Z)-docosenoyl-CoA + L-carnitine <-> CoA + docosenoylcarnitine(11)  (cytosol)
   Genes: CPT1A or CPT1C or CPT1B

34. MAR02711, EC 2.3.1.21
   CoA + octadecatrienoylcarnitine <-> L-carnitine + linolenoyl-CoA  (cytosol)
   Genes: CPT1A or CPT1C or CPT1B

35. MAR02714, EC 2.3.1.21
   (6Z,9Z,12Z,15Z)-octadecatetraenoyl-CoA + L-carnitine <-> (6Z,9Z,12Z,15Z)-octadecatetraenoylcarnitine + CoA  (cytosol)
   Genes: CPT1A or CPT1C or CPT1B

36. MAR02717, EC 2.3.1.21
   (8Z,11Z,14Z,17Z)-eicosatetraenoyl-CoA + L-carnitine <-> (8Z,11Z,14Z,17Z)-eicosatetraenoylcarnitine + CoA  (cytosol)
   Genes: CPT1A or CPT1C or CPT1B

37. MAR02720, EC 2.3.1.21
   (5Z,8Z,11Z,14Z,17Z)-eicosapentaenoyl-CoA + L-carnitine <-> (5Z,8Z,11Z,14Z,17Z)-eicosapentaenoylcarnitine + CoA  (cytosol)
   Genes: CPT1A or CPT1C or CPT1B

38. MAR02726, EC 2.3.1.21
   (7Z,10Z,13Z,16Z,19Z)-docosapentaenoyl-CoA + L-carnitine <-> (7Z,10Z,13Z,16Z,19Z)-docosapentaenoylcarnitine + CoA  (cytosol)
   Genes: CPT1A or CPT1C or CPT1B

39. MAR02730, EC 2.3.1.21
   (4Z,7Z,10Z,13Z,16Z,19Z)-docosahexaenoyl-CoA + L-carnitine <-> CoA + docosahexaenoylcarnitine  (cytosol)
   Genes: CPT1A or CPT1C or CPT1B

40. MAR02733, EC 2.3.1.21
   (11Z,14Z,17Z)-eicosatrienoyl-CoA + L-carnitine <-> (11Z,14Z,17Z)-eicosatrienoylcarnitine + CoA  (cytosol)
   Genes: CPT1A or CPT1C or CPT1B

41. MAR02736, EC 2.3.1.21
   13,16,19-docosatrienoyl-CoA + L-carnitine <-> 13,16,19-docosatrienoylcarnitine + CoA  (cytosol)
   Genes: CPT1A or CPT1C or CPT1B

42. MAR02739, EC 2.3.1.21
   10,13,16,19-docosatetraenoyl-CoA + L-carnitine <-> 10,13,16,19-docosatetraenoylcarnitine + CoA  (cytosol)
   Genes: CPT1A or CPT1C or CPT1B

43. MAR02746, EC 2.3.1.21
   CoA + gamma-linolenoylcarnitine <-> gamma-linolenoyl-CoA + L-carnitine  (cytosol)
   Genes: CPT1A or CPT1C or CPT1B

44. MAR02752, EC 2.3.1.21
   CoA + eicosatrienoylcarnitine <-> dihomo-gamma-linolenoyl-CoA + L-carnitine  (cytosol)
   Genes: CPT1A or CPT1C or CPT1B

45. MAR02755, EC 2.3.1.21
   arachidonyl-carnitine + CoA <-> arachidonyl-CoA + L-carnitine  (cytosol)
   Genes: CPT1A or CPT1C or CPT1B
   Evidence: PMID 1735445, 1988962, 2355017, 6361812, 7892212
   KEGG R01923; MetaNetX MNXR107232, MNXR96400

46. MAR02759, EC 2.3.1.21
   (7Z,10Z,13Z,16Z)-docosatetraenoyl-CoA + L-carnitine <-> CoA + ocosatetraenoylcarnitine  (cytosol)
   Genes: CPT1A or CPT1C or CPT1B

47. MAR02762, EC 2.3.1.21
   (4Z,7Z,10Z,13Z,16Z)-docosapentaenoyl-CoA + L-carnitine <-> (4Z,7Z,10Z,13Z,16Z)-docosapentaenoylcarnitine + CoA  (cytosol)
   Genes: CPT1A or CPT1C or CPT1B

48. MAR02768, EC 2.3.1.21
   (11Z,14Z)-eicosadienoyl-CoA + L-carnitine <-> CoA + eicosadienoylcarnitine  (cytosol)
   Genes: CPT1A or CPT1C or CPT1B

49. MAR02771, EC 2.3.1.21
   (13Z,16Z)-docosadienoyl-CoA + L-carnitine <-> (13Z,16Z)-docosadienoylcarnitine + CoA + H+  (cytosol)
   Genes: CPT1A or CPT1C or CPT1B

50. MAR02774, EC 2.3.1.21
   10,13,16-docosatrienoyl-CoA + L-carnitine <-> 10,13,16-docosatrienoylcarnitine + CoA  (cytosol)
   Genes: CPT1A or CPT1C or CPT1B

51. MAR02877, EC 2.3.1.21
   12,15,18,21-tetracosatetraenoyl-CoA + L-carnitine <-> 12,15,18,21-tetracosatetraenoylcarnitine + CoA  (cytosol)
   Genes: CPT1A or CPT1C or CPT1B

52. MAR03521
   4(R),8-dimethyl-nonanoyl-CoA + L-carnitine <-> 4,8-dimethylnonanoylcarnitine + CoA  (cytosol)
   MetaNetX MNXR96377

53. MAR02594, EC 2.3.1.21
   CoA + O-propanoylcarnitine -> L-carnitine + propanoyl-CoA  (cytosol)
   Genes: CPT1A or CPT1C or CPT1B
   Evidence: PMID 12133002, 4475632, 5810070 Closed in the default model.

54. MAR02626, EC 2.3.1.21
   CoA + L-palmitoylcarnitine -> L-carnitine + palmitoyl-CoA  (cytosol)
   Genes: CPT1A or CPT1C or CPT1B
   Evidence: PMID 1735445, 1988962, 2355017, 6361812, 7892212, 14517221, 9691089, 11790793, 14711372, 11356169, 9344464
   KEGG R01923; MetaNetX MNXR107232, MNXR96384 Closed in the default model.

55. MAR02742, EC 2.3.1.21
   CoA + linoleic-carnitine -> L-carnitine + linoleoyl-CoA  (cytosol)
   Genes: CPT1A or CPT1C or CPT1B
   Evidence: PMID 1735445, 1988962, 2355017, 6361812, 7892212
   KEGG R01923; MetaNetX MNXR107232 Closed in the default model.

56. MAR03032, EC 2.3.1.21
   CoA + L-octanoylcarnitine -> L-carnitine + octanoyl-CoA  (cytosol)
   Genes: CPT1A or CPT1C or CPT1B
   Evidence: PMID 1735445, 1988962, 2355017, 6361812, 7892212
   KEGG R03779 Closed in the default model.